One subsystem of Lactobacillus acidophilus strain FSI4 (Tjmoutinho/Lactobacillus), a genome-scale metabolic model of Lactobacillus acidophilus: 4 reactions and 3 genes.
The model file names no subsystems; reactions are grouped by the subsystem or pathway that their identifiers have in BiGG, VMH, KEGG or MetaCyc, so a group may be only a fragment of its pathway.

reaction | equation | compartment | EC | gene rule | PMID
rxn04779 | H2O + H+ + Cyromazine ⇌ NH3 + N-Cyclopropylammeline | cytosol | 3.5.4.- | 1579_._28_._peg_._202 | -
rxn04780 | H2O + H+ + N-Cyclopropylammeline ⇌ NH3 + N-Cyclopropylammelide | cytosol | 3.5.4.- | 1579_._28_._peg_._202 | -
rxn04781 | H2O + H+ + N-Cyclopropylammelide ⇌ Cyanuric acid + Cyclopropylamine | cytosol | 3.5.4.- | 1579_._28_._peg_._202 | -
biuret amidohydrolase | H2O + Biuret ⇌ NH3 + Allophanate | cytosol | 3.5.1.84 | 1579_._28_._peg_._61 or 1579_._28_._peg_._812 | -

Subsystem: Atrazine degradation